1235790.0 (lanl/friendlyNets): Pentose and glucuronate interconversions
Organism: Eubacterium sp. 14-2
6 reactions and 4 genes.
The model file names no subsystems; reactions are grouped by the subsystem or pathway that their identifiers have in BiGG, VMH, KEGG or MetaCyc, so a group may be only a fragment of its pathway.

reaction | equation | compartment | EC | gene rule | PMID
rxn01199_c0: ATP:D-xylulose 5-phosphotransferase | D-Lyxulose + ATP -> D-Xylulose5-phosphate + ADP + H+ | cytosol | 2.7.1.17 | EOT28758.1 | -
rxn01457_c0: D-Galacturonate aldose-ketose-isomerase | D-Galacturonate <-> D-Tagaturonate | cytosol | 5.3.1.12 | EOT26869.1 | -
rxn15293_c0: D-Galacturonate aldose-ketose-isomerase | galacturonate <-> D-Tagaturonate | cytosol | 5.3.1.12 | EOT26869.1 | -
rxn01775_c0: D-Mannonate:NAD+ 5-oxidoreductase | D-Mannonate + NAD <-> D-Fructuronate + NADH + H+ | cytosol | 1.1.1.57 | EOT26870.1 | -
rxn01080_c0: D-glucuronate aldose-ketose-isomerase | Glucuronate <-> D-Fructuronate | cytosol | 5.3.1.12 | EOT26869.1 | -
rxn03885_c0: D-mannonate hydro-lyase | D-Mannonate -> H2O + 2-keto-3-deoxygluconate | cytosol | 4.2.1.8 | EOT26868.1 | -